MetaCyc:trans, trans-farnesyl diphosphate biosynthesis in an organism or community that the file does not name
Subsystem of Model Exported from COBRA Toolbox (emilpaulitz/PCM), a genome-scale metabolic model of an organism or community that the file does not name. It holds 6 reactions and 6 genes.

reaction | equation | compartment | EC | gene rule | PMID
DMAT_h: dimethylallyltranstransferase_d0 | [PR0101] Isopentenyl_diphosphate + Dimethylallyl_diphosphate + 0.448643 prot_standard -> Diphosphate, Pyrophosphate + Geranyl_diphosphate | chloroplast | 2.5.1.1 | - | -
FPPS_h_EXP_1: (2E,6E)-farnesyl diphosphate synthase | [PR0101] Isopentenyl_diphosphate + Geranyl_diphosphate + 18.2324 prot_G00711 -> Diphosphate, Pyrophosphate + [PR010301] trans_trans-Farnesyl_diphosphate | chloroplast | 2.5.1.10 | ATCol_0_3G23060 | -
FPPS_h_EXP_2: (2E,6E)-farnesyl diphosphate synthase | [PR0101] Isopentenyl_diphosphate + Geranyl_diphosphate + 18.3294 prot_G00800 -> Diphosphate, Pyrophosphate + [PR010301] trans_trans-Farnesyl_diphosphate | chloroplast | 2.5.1.10 | ATCol_0_3G23080 | -
FPPS_h_EXP_3: (2E,6E)-farnesyl diphosphate synthase | [PR0101] Isopentenyl_diphosphate + Geranyl_diphosphate + 18.1667 prot_G00797 -> Diphosphate, Pyrophosphate + [PR010301] trans_trans-Farnesyl_diphosphate | chloroplast | 2.5.1.10 | ATCol_0_3G37200 | -
FPPS_h_EXP_4: (2E,6E)-farnesyl diphosphate synthase | [PR0101] Isopentenyl_diphosphate + Geranyl_diphosphate + 18.3821 prot_G00751 -> Diphosphate, Pyrophosphate + [PR010301] trans_trans-Farnesyl_diphosphate | chloroplast | 2.5.1.10 | ATCol_0_3G37920 | -
FPPS_h_EXP_5: (2E,6E)-farnesyl diphosphate synthase | [PR0101] Isopentenyl_diphosphate + Geranyl_diphosphate + 17.6389 prot_G00455 + 16.606 prot_G01018 -> Diphosphate, Pyrophosphate + [PR010301] trans_trans-Farnesyl_diphosphate | chloroplast | 2.5.1.10 | ATCol_0_2G24630 and ATCol_0_4G49310 | -